# Metabolic pathways - Burkholderia mallei NCTC 10247 (part 8 of 10)
KEGG pathway bmaz01100
Organism: Burkholderia mallei NCTC 10247 (Prokaryotes > Bacteria > Betaproteobacteria > Burkholderia)
Genes are placed on KEGG's reference pathway by orthology. The organism may not use every step.

Further reactions
* GTP <=> Guanosine 3'-diphosphate 5'-triphosphate. ATP + GTP <=> AMP + Guanosine 3'-diphosphate 5'-triphosphate (R00429, EC 2.7.6.5). Catalysed by GTP pyrophosphokinase: BM44_2125; GTP diphosphokinase / guanosine-3',5'-bis(diphosphate) 3'-diphosphatase: BM44_1254.
* Guanosine 3'-diphosphate 5'-triphosphate <=> Guanosine 3',5'-bis(diphosphate). Guanosine 3'-diphosphate 5'-triphosphate + H2O <=> Guanosine 3',5'-bis(diphosphate) + Orthophosphate (R03409, EC 3.6.1.11, 3.6.1.40). Catalysed by exopolyphosphatase / guanosine-5'-triphosphate,3'-diphosphate pyrophosphatase: BM44_2449.
* Guanosine 3',5'-bis(diphosphate) <=> GDP. Guanosine 3',5'-bis(diphosphate) + H2O <=> GDP + Diphosphate (R00336, EC 3.1.7.2). Catalysed by GTP diphosphokinase / guanosine-3',5'-bis(diphosphate) 3'-diphosphatase: BM44_1254.
* GDP <=> GTP. GTP + Pyruvate <=> GDP + Phosphoenolpyruvate (R00430, EC 2.7.1.40). Catalysed by pyruvate kinase: pyk.
* GTP <=> 3',5'-Cyclic GMP. GTP <=> 3',5'-Cyclic GMP + Diphosphate (R00434, EC 4.6.1.1). Catalysed by adenylate cyclase: BM44_825.
* Guanine <=> GMP. GMP + Diphosphate <=> Guanine + 5-Phospho-alpha-D-ribose 1-diphosphate (R01229, EC 2.4.2.8). Catalysed by hypoxanthine phosphoribosyltransferase: BM44_101.
* Xanthine <=> Xanthosine 5'-phosphate. Xanthosine 5'-phosphate + Diphosphate <=> Xanthine + 5-Phospho-alpha-D-ribose 1-diphosphate (R02142, EC 2.4.2.8). Catalysed by hypoxanthine phosphoribosyltransferase: BM44_101.
* Xanthosine 5'-phosphate <=> Xanthosine. Xanthosine 5'-phosphate + H2O <=> Xanthosine + Orthophosphate (R02719, EC 3.1.3.5). Catalysed by 5'/3'-nucleotidase: surE.
* dGTP <=> dGMP. dGTP + H2O <=> dGMP + Diphosphate (R01855, EC 3.6.1.-). Catalysed by XTP/dITP diphosphohydrolase: rdgB (BM44_1249).
* dGTP <=> Deoxyguanosine. dGTP + H2O <=> Deoxyguanosine + Triphosphate (R01856, EC 3.1.5.1). Catalysed by dGTPase: dgt (BM44_539).
* Deoxyguanosine <=> dGMP. dGMP + H2O <=> Deoxyguanosine + Orthophosphate (R01968, EC 3.1.3.5). Catalysed by 5'/3'-nucleotidase: surE.
* GTP <=> dGTP. GTP + Formate <=> dGTP + CO2 + H2O (R11633, EC 1.1.98.6). Catalysed by ribonucleoside-triphosphate reductase (formate): nrdD (BM44_1489).
* Dihydrofolate <=> Folate. Dihydrofolate + NAD+ <=> Folate + NADH + H+ (R02235, EC 1.5.1.3). Catalysed by dihydrofolate reductase: BM44_2748.
* Folate <=> Tetrahydrofolate. Tetrahydrofolate + 2 NAD+ <=> Folate + 2 NADH + 2 H+ (R00937, EC 1.5.1.3). Catalysed by dihydrofolate reductase: BM44_2748.
* Tetrahydrofolate <=> 10-Formyltetrahydrofolate. 10-Formyltetrahydrofolate + H2O <=> Formate + Tetrahydrofolate (R00944, EC 3.5.1.10). Catalysed by formyltetrahydrofolate deformylase: purU (BM44_393), purU (BM44_4025).
* Folinic acid <=> 5,10-Methenyltetrahydrofolate. ATP + Folinic acid + H+ <=> ADP + Orthophosphate + 5,10-Methenyltetrahydrofolate (R02301, EC 6.3.3.2). Catalysed by 5-formyltetrahydrofolate cyclo-ligase: BM44_13.
* Tetrahydrofolate <=> 10-Formyltetrahydrofolate. L-Methionyl-tRNA + 10-Formyltetrahydrofolate <=> Tetrahydrofolate + N-Formylmethionyl-tRNA (R03940, EC 2.1.2.9). Catalysed by methionyl-tRNA formyltransferase: BM44_1948, fmt (BM44_931).
* Tetrahydrofolate <=> 5,10-Methenyltetrahydrofolate. 5'-Phosphoribosylglycinamide + 5,10-Methenyltetrahydrofolate + H2O <=> 5'-Phosphoribosyl-N-formylglycinamide + Tetrahydrofolate (R04326, EC 2.1.2.2). Catalysed by phosphoribosylglycinamide formyltransferase 1: purN.
* Folate <=> Tetrahydrofolate. Tetrahydrofolate + 2 NADP+ <=> Folate + 2 NADPH + 2 H+ (R00940, EC 1.5.1.3). Catalysed by dihydrofolate reductase: BM44_2748.
* Dihydrofolate <=> Folate. Dihydrofolate + NADP+ <=> Folate + NADPH + H+ (R02236, EC 1.5.1.3). Catalysed by dihydrofolate reductase: BM44_2748.
* L-Methionine <=> Methanethiol. O-Acetyl-L-homoserine + Methanethiol <=> L-Methionine + Acetate (R00651, EC 2.5.1.49). Catalysed by O-acetylhomoserine (thiol)-lyase: BM44_3854.
* Thiosulfate <=> Sulfite. Thiosulfate + Cyanide ion <=> Sulfite + Thiocyanate (R01931, EC 2.8.1.1). Catalysed by thiosulfate/3-mercaptopyruvate sulfurtransferase: BM44_3372.
* P1,P4-Bis(5'-adenosyl)tetraphosphate <=> ADP. P1,P4-Bis(5'-adenosyl)tetraphosphate + H2O <=> 2 ADP (R00125, EC 3.6.1.41). Catalysed by bis(5'-nucleosyl)-tetraphosphatase (symmetrical): apaH (BM44_1349).
* AMP <=> Adenine. AMP + H2O <=> Adenine + D-Ribose 5-phosphate (R00182, EC 3.2.2.4). Catalysed by AMP nucleosidase: amn (BM44_3387).
* AMP <=> Adenosine. ATP + Adenosine <=> ADP + AMP (R00185, EC 2.7.1.20). Catalysed by adenosine kinase: BM44_91.
* Adenosine <=> Adenine. Adenosine + Orthophosphate <=> Adenine + alpha-D-Ribose 1-phosphate (R01561, EC 2.4.2.1). Catalysed by purine-nucleoside/S-methyl-5'-thioadenosine phosphorylase / adenosine deaminase: BM44_2010.
* AMP <=> Adenine. AMP + Diphosphate <=> Adenine + 5-Phospho-alpha-D-ribose 1-diphosphate (R00190, EC 2.4.2.7). Catalysed by adenine phosphoribosyltransferase: BM44_396.
* ATP <=> 3',5'-Cyclic AMP. ATP <=> 3',5'-Cyclic AMP + Diphosphate (R00089, EC 4.6.1.1). Catalysed by adenylate cyclase: BM44_825.
* 3',5'-Cyclic AMP <=> AMP. 3',5'-Cyclic AMP + H2O <=> AMP (R00191, EC 3.1.4.53). Catalysed by 3',5'-cyclic-AMP phosphodiesterase: BM44_2526.
* dATP <=> dADP. dATP + Pyruvate <=> dADP + Phosphoenolpyruvate (R01138, EC 2.7.1.40). Catalysed by pyruvate kinase: pyk.
* dADP <=> dAMP. ATP + dAMP <=> ADP + dADP (R01547, EC 2.7.4.3). Catalysed by adenylate kinase: adk.
* dAMP <=> Deoxyadenosine. dAMP + H2O <=> Deoxyadenosine + Orthophosphate (R02088, EC 3.1.3.5). Catalysed by 5'/3'-nucleotidase: surE.
* ATP <=> dATP. ATP + Formate <=> dATP + CO2 + H2O (R11634, EC 1.1.98.6). Catalysed by ribonucleoside-triphosphate reductase (formate): nrdD.
* Sulfite <=> Sulfate. Sulfite + Quinone + H2O <=> Sulfate + Hydroquinone (R11487, EC 1.8.5.6). Catalysed by sulfite dehydrogenase (quinone) subunit SoeA: BM44_3719; sulfite dehydrogenase (quinone) subunit SoeB: BM44_3718; sulfite dehydrogenase (quinone) subunit SoeC: BM44_3717.
* Methanesulfonic acid <=> Sulfite. Methanesulfonic acid + Reduced FMN + Oxygen <=> FMN + Sulfite + H2O + Formaldehyde (R10206, EC 1.14.14.34, 1.14.14.5). Catalysed by FMN reductase: BM44_4847; alkanesulfonate monooxygenase: ssuD (BM44_2286).
* L-Methionine <=> Methanethiol. L-Methionine + H2O <=> Methanethiol + Ammonia + 2-Oxobutanoate (R00654, EC 4.4.1.11). Catalysed by methionine-gamma-lyase: BM44_4167.
* L-Methionine <=> L-Methionine S-oxide. L-Methionine + Thioredoxin disulfide + H2O <=> L-Methionine S-oxide + Thioredoxin (R02025, EC 1.8.4.14). Catalysed by L-methionine (R)-S-oxide reductase: BM44_1423.
* Cob(I)yrinate a,c diamide <=> Adenosyl cobyrinate a,c diamide. Cob(I)yrinate a,c diamide + ATP <=> Adenosyl cobyrinate a,c diamide + Triphosphate (R05220, EC 2.5.1.17). Catalysed by cob(I)alamin adenosyltransferase: BM44_711; cob(I)alamin adenosyltransferase: cobO.
* 1-(5'-Phosphoribosyl)-5-amino-4-imidazolecarboxamide <=> 5-Amino-4-imidazolecarboxyamide. 1-(5'-Phosphoribosyl)-5-amino-4-imidazolecarboxamide + Diphosphate <=> 5-Amino-4-imidazolecarboxyamide + 5-Phospho-alpha-D-ribose 1-diphosphate (R04378, EC 2.4.2.7). Catalysed by adenine phosphoribosyltransferase: BM44_396.
* Hypoxanthine <=> Adenine. Adenine + H2O <=> Hypoxanthine + Ammonia (R01244, EC 3.5.4.2). Catalysed by adenine deaminase: add (BM44_2821).
* IMP <=> Hypoxanthine. IMP + Diphosphate <=> Hypoxanthine + 5-Phospho-alpha-D-ribose 1-diphosphate (R01132, EC 2.4.2.8). Catalysed by hypoxanthine phosphoribosyltransferase: BM44_101.
* Dimethylallyl diphosphate <=> tRNA containing 6-isopentenyladenosine. Dimethylallyl diphosphate + tRNA adenine <=> Diphosphate + tRNA containing 6-isopentenyladenosine (R01122, EC 2.5.1.75). Catalysed by tRNA dimethylallyltransferase: miaA (BM44_1047).
* 3-Methyl-2-oxobutanoic acid <=> L-Valine. L-Valine + Pyruvate <=> 3-Methyl-2-oxobutanoic acid + L-Alanine (R01215, EC 2.6.1.66). Catalysed by alanine-synthesizing transaminase: BM44_1954.
* 3-Methyl-2-oxobutanoic acid <=> [Dihydrolipoyllysine-residue (2-methylpropanoyl)transferase] S-(2-methylpropanoyl)dihydrolipoyllysine. 3-Methyl-2-oxobutanoic acid + Enzyme N6-(lipoyl)lysine <=> [Dihydrolipoyllysine-residue (2-methylpropanoyl)transferase] S-(2-methylpropanoyl)dihydrolipoyllysine + CO2 (R01701, EC 1.2.4.4). Catalysed by 2-oxoisovalerate dehydrogenase E1 component subunit alpha: bkdA1; 2-oxoisovalerate dehydrogenase E1 component subunit beta: bkdA2.
* 2-Oxobutanoate <=> 2-(alpha-Hydroxypropyl)thiamine diphosphate. 2-Oxobutanoate + Thiamin diphosphate <=> 2-(alpha-Hydroxypropyl)thiamine diphosphate + CO2 (R10996, EC 1.2.4.4). Catalysed by 2-oxoisovalerate dehydrogenase E1 component subunit alpha: bkdA1; 2-oxoisovalerate dehydrogenase E1 component subunit beta: bkdA2.
* 2-(alpha-Hydroxypropyl)thiamine diphosphate <=> Enzyme N6-(S-propyldihydrolipoyl)lysine. 2-(alpha-Hydroxypropyl)thiamine diphosphate + Enzyme N6-(lipoyl)lysine <=> Enzyme N6-(S-propyldihydrolipoyl)lysine + Thiamin diphosphate (R10997, EC 1.2.4.4). Catalysed by 2-oxoisovalerate dehydrogenase E1 component subunit alpha: bkdA1; 2-oxoisovalerate dehydrogenase E1 component subunit beta: bkdA2.
* (S)-3-Methyl-2-oxopentanoic acid <=> [Dihydrolipoyllysine-residue (2-methylpropanoyl)transferase] S-(2-methylbutanoyl)dihydrolipoyllysine. (S)-3-Methyl-2-oxopentanoic acid + Enzyme N6-(lipoyl)lysine <=> [Dihydrolipoyllysine-residue (2-methylpropanoyl)transferase] S-(2-methylbutanoyl)dihydrolipoyllysine + CO2 (R04225, EC 1.2.4.4). Catalysed by 2-oxoisovalerate dehydrogenase E1 component subunit alpha: bkdA1; 2-oxoisovalerate dehydrogenase E1 component subunit beta: bkdA2.
* (S)-2-Methylbutanoyl-CoA <=> [Dihydrolipoyllysine-residue (2-methylpropanoyl)transferase] S-(2-methylbutanoyl)dihydrolipoyllysine. (S)-2-Methylbutanoyl-CoA + Enzyme N6-(dihydrolipoyl)lysine <=> CoA + [Dihydrolipoyllysine-residue (2-methylpropanoyl)transferase] S-(2-methylbutanoyl)dihydrolipoyllysine (R03174, EC 2.3.1.168). Catalysed by 2-oxoisovalerate dehydrogenase E2 component (dihydrolipoyl transacylase): bkdB.
* D-Fructose <=> D-Fructose 6-phosphate. ATP + D-Fructose <=> ADP + D-Fructose 6-phosphate (R00760, EC 2.7.1.4). Catalysed by fructokinase: BM44_2897, BM44_999.
* D-Fructose 1-phosphate <=> Glycerone phosphate. D-Fructose 1-phosphate <=> Glycerone phosphate + D-Glyceraldehyde (R02568, EC 4.1.2.13). Catalysed by fructose-bisphosphate aldolase, class II: fba.
* D-Mannose <=> D-Mannose 6-phosphate. Protein N(pi)-phospho-L-histidine + D-Mannose <=> Protein histidine + D-Mannose 6-phosphate (R02630, EC 2.7.1.191). Catalysed by mannose PTS system EIIA component: BM44_504.
* alpha-D-Glucose <=> beta-D-Glucose (R01602, EC 5.1.3.3). Catalysed by aldose 1-epimerase: BM44_67.
* beta-D-Glucose <=> beta-D-Glucose 6-phosphate. ATP + beta-D-Glucose <=> ADP + beta-D-Glucose 6-phosphate (R01600, EC 2.7.1.2). Catalysed by glucokinase: glk.
* CTP <=> CMP. CTP + H2O <=> CMP + Diphosphate (R00515, EC 3.6.1.-). Catalysed by nucleoside triphosphate pyrophosphatase: maf (BM44_2655).
* CMP <=> Cytidine. CMP + H2O <=> Cytidine + Orthophosphate (R00511, EC 3.1.3.5). Catalysed by 5'/3'-nucleotidase: surE.
* Cytidine <=> Uridine. Cytidine + H2O <=> Uridine + Ammonia (R01878, EC 3.5.4.5). Catalysed by cytidine deaminase: cdd (BM44_3553).
* Uracil <=> Cytosine. Cytosine + H2O <=> Uracil + Ammonia (R00974, EC 3.5.4.1). Catalysed by cytosine/creatinine deaminase: BM44_4813.
* CDP <=> CMP. ATP + CMP <=> ADP + CDP (R00512, EC 2.7.4.25). Catalysed by CMP/dCMP kinase: cmk (BM44_2791).
* dCTP <=> dUTP. dCTP + H2O <=> dUTP + Ammonia (R02325, EC 3.5.4.13). Catalysed by dCTP deaminase: dcd (BM44_1561).
* dUDP <=> dUMP. ATP + dUMP <=> ADP + dUDP (R02098, EC 2.7.4.9). Catalysed by dTMP kinase: tmk.
* dUTP <=> UTP. UTP + Formate <=> dUTP + CO2 + H2O (R11635, EC 1.1.98.6). Catalysed by ribonucleoside-triphosphate reductase (formate): nrdD.
* CTP <=> dCTP. CTP + Formate <=> dCTP + CO2 + H2O (R11636, EC 1.1.98.6). Catalysed by ribonucleoside-triphosphate reductase (formate): nrdD.
* D-Lysine <=> 6-Amino-2-oxohexanoate. D-Lysine + 2-Oxo acid <=> 6-Amino-2-oxohexanoate + D-Amino acid (R02851, EC 2.6.1.21). Catalysed by D-alanine transaminase: BM44_176.
* L-Pipecolate <=> Delta1-Piperideine-2-carboxylate. L-Pipecolate + NAD+ <=> Delta1-Piperideine-2-carboxylate + NADH + H+ (R02201, EC 1.5.1.1). Catalysed by 1-piperideine-2-carboxylate/1-pyrroline-2-carboxylate reductase [NAD(P)H]: BM44_4196.
* D-Serine <=> Pyruvate. D-Serine <=> Pyruvate + Ammonia (R00221, EC 4.3.1.18). Catalysed by D-serine dehydratase: BM44_3321, BM44_3322.
* L-Serine <=> Dehydroalanine. L-Serine <=> Dehydroalanine + H2O (R00590, EC 4.3.1.17). Catalysed by L-serine dehydratase: BM44_300.
* L-Serine <=> 5,10-Methylenetetrahydromethanopterin. L-Serine + 5,6,7,8-Tetrahydromethanopterin <=> 5,10-Methylenetetrahydromethanopterin + Glycine + H2O (R09099, EC 2.1.2.1). Catalysed by glycine hydroxymethyltransferase: BM44_1275, glyA2.
* Chitin <=> N-Acetyl-D-glucosamine. Chitin + H2O <=> N-Acetyl-D-glucosamine + Chitin (R01206, EC 3.2.1.14). Catalysed by chitinase: BM44_2186.
* N-Acetyl-D-glucosamine <=> N-Acetyl-alpha-D-glucosamine 1-phosphate. N-Acetyl-D-glucosamine + ATP <=> N-Acetyl-alpha-D-glucosamine 1-phosphate + ADP (R08968, EC 2.7.1.162, 2.7.1.-). Catalysed by N-acetylmuramate 1-kinase: BM44_872.
* Chitin <=> Chitobiose. Chitin + H2O <=> Chitobiose + Chitin (R02334, EC 3.2.1.14). Catalysed by chitinase: BM44_2186.
* Chitobiose <=> N-Acetyl-D-glucosamine. Chitobiose + H2O <=> 2 N-Acetyl-D-glucosamine (R00022, EC 3.2.1.52). Catalysed by beta-N-acetylhexosaminidase: BM44_1415, BM44_2361; hexosaminidase: chb.
* Uroporphyrinogen I <=> Coproporphyrinogen I. Uroporphyrinogen I <=> Coproporphyrinogen I + 4 CO2 (R04972, EC 4.1.1.37). Catalysed by uroporphyrinogen decarboxylase: hemE.
* Protoporphyrin <=> Magnesium protoporphyrin. ATP + Protoporphyrin + Magnesium cation + H2O <=> ADP + Orthophosphate + Magnesium protoporphyrin + 2 H+ (R03877, EC 6.6.1.1). Catalysed by magnesium chelatase subunit I: BM44_2190.
* Heme <=> Heme O. Heme + H2O + trans,trans-Farnesyl diphosphate <=> Heme O + Diphosphate (R07411, EC 2.5.1.141). Catalysed by heme o synthase: cyoE (BM44_480).
* Heme O <=> Heme A. Heme O + H2O + 2 Acceptor <=> Heme A + 2 Reduced acceptor (R07412, EC 1.17.99.9). Catalysed by heme a synthase: BM44_481.
* L-Proline <=> 1-Pyrroline-2-carboxylate. L-Proline + NAD+ <=> 1-Pyrroline-2-carboxylate + NADH + H+ (R01246, EC 1.5.1.1). Catalysed by 1-piperideine-2-carboxylate/1-pyrroline-2-carboxylate reductase [NAD(P)H]: BM44_4196.
* L-Proline <=> 1-Pyrroline-2-carboxylate. L-Proline + NADP+ <=> 1-Pyrroline-2-carboxylate + NADPH + H+ (R01249, EC 1.5.1.1). Catalysed by 1-piperideine-2-carboxylate/1-pyrroline-2-carboxylate reductase [NAD(P)H]: BM44_4196.
* Hydroxyproline <=> L-1-Pyrroline-3-hydroxy-5-carboxylate. Hydroxyproline + NAD+ <=> L-1-Pyrroline-3-hydroxy-5-carboxylate + NADH + H+ (R03291, EC 1.5.1.2). Catalysed by pyrroline-5-carboxylate reductase: proC.
* Hydroxyproline <=> L-1-Pyrroline-3-hydroxy-5-carboxylate. Hydroxyproline + NADP+ <=> L-1-Pyrroline-3-hydroxy-5-carboxylate + NADPH + H+ (R03293, EC 1.5.1.2). Catalysed by pyrroline-5-carboxylate reductase: proC.
* alpha-D-Ribose 1-phosphate <=> D-Ribose 5-phosphate (R01057, EC 5.4.2.2). Catalysed by phosphomannomutase / phosphoglucomutase: BM44_1163.
* UMP <=> UTP. UTP + H2O <=> UMP + Diphosphate (R00662, EC 3.6.1.-). Catalysed by nucleoside triphosphate pyrophosphatase: maf.
* UMP <=> Uridine. UMP + H2O <=> Uridine + Orthophosphate (R00963, EC 3.1.3.5). Catalysed by 5'/3'-nucleotidase: surE.
* UMP <=> Uracil. UMP + Diphosphate <=> Uracil + 5-Phospho-alpha-D-ribose 1-diphosphate (R00966, EC 2.4.2.9). Catalysed by uracil phosphoribosyltransferase: upp (BM44_2648); pyrimidine operon attenuation protein / uracil phosphoribosyltransferase: BM44_1345.
* Thiamin diphosphate <=> Thiamin monophosphate. Thiamin diphosphate + H2O <=> Thiamin monophosphate + Orthophosphate (R00615, EC 3.6.1.-). Catalysed by ribosome biogenesis GTPase / thiamine phosphate phosphatase: rsgA.
* Thiamin diphosphate <=> Thiamin triphosphate. Thiamin diphosphate + ADP <=> Thiamin triphosphate + AMP (R11319, EC 2.7.4.3). Catalysed by adenylate kinase: adk.
* 1-Phosphatidyl-D-myo-inositol <=> Inositol 1-phosphate. 1-Phosphatidyl-D-myo-inositol + H2O <=> Inositol 1-phosphate + 1,2-Diacyl-sn-glycerol (R03332, EC 3.1.4.3). Catalysed by phospholipase C: BM44_1448, BM44_2063, BM44_3581, BM44_4452, BM44_4804.
* Inositol 1-phosphate <=> myo-Inositol. Inositol 1-phosphate + H2O <=> myo-Inositol + Orthophosphate (R01185, EC 3.1.3.25). Catalysed by myo-inositol-1(or 4)-monophosphatase: BM44_1702.
* myo-Inositol <=> 2,4,6/3,5-Pentahydroxycyclohexanone. myo-Inositol + NAD+ <=> 2,4,6/3,5-Pentahydroxycyclohexanone + NADH + H+ (R01183, EC 1.1.1.18). Catalysed by myo-inositol 2-dehydrogenase / D-chiro-inositol 1-dehydrogenase: BM44_2330, BM44_2331.
* 2,4,6/3,5-Pentahydroxycyclohexanone <=> 3D-3,5/4-Trihydroxycyclohexane-1,2-dione. 2,4,6/3,5-Pentahydroxycyclohexanone <=> 3D-3,5/4-Trihydroxycyclohexane-1,2-dione + H2O (R02782, EC 4.2.1.44). Catalysed by inosose dehydratase: BM44_2338.
* 3D-3,5/4-Trihydroxycyclohexane-1,2-dione <=> 5-Deoxy-D-glucuronate. 3D-3,5/4-Trihydroxycyclohexane-1,2-dione + H2O <=> 5-Deoxy-D-glucuronate (R08603, EC 3.7.1.22). Catalysed by 3D-(3,5/4)-trihydroxycyclohexane-1,2-dione acylhydrolase (decyclizing): BM44_2337.
* 5-Deoxy-D-glucuronate <=> 2-Deoxy-5-keto-D-gluconic acid (R08503, EC 5.3.1.30). Catalysed by 5-deoxy-glucuronate isomerase: BM44_2339.
* Menaquinone <=> Menaquinol. Menaquinone + H+ + NADH <=> Menaquinol + NAD+ (R02964, EC 1.6.5.2). Catalysed by NAD(P)H dehydrogenase (quinone): BM44_3852; NAD(P)H dehydrogenase (quinone): wrbA (BM44_2308), BM44_2999.
* 4-Hydroxybenzoate <=> 4-Hydroxybenzaldehyde. 4-Hydroxybenzaldehyde + NAD+ + H2O <=> 4-Hydroxybenzoate + NADH + H+ (R01293, EC 1.2.1.28). Catalysed by benzaldehyde dehydrogenase (NAD): BM44_2881.
* 4-Hydroxybenzoate <=> 3,4-Dihydroxybenzoate. 4-Hydroxybenzoate + Oxygen + NADPH + H+ <=> 3,4-Dihydroxybenzoate + NADP+ + H2O (R01298, EC 1.14.13.2). Catalysed by p-hydroxybenzoate 3-monooxygenase: pobA (BM44_3612).
* 2-Polyprenyl-6-methoxyphenol <=> 2-Polyprenyl-6-methoxy-1,4-benzoquinone. 2-Polyprenyl-6-methoxyphenol + Oxygen <=> 2-Polyprenyl-6-methoxy-1,4-benzoquinone + H2O (R08773, EC 1.14.13.-). Catalysed by 2-octaprenyl-6-methoxyphenol hydroxylase: BM44_766.
* 2-Polyprenyl-6-methoxy-1,4-benzoquinone <=> 2-Polyprenyl-3-methyl-6-methoxy-1,4-benzoquinone. 2-Polyprenyl-6-methoxy-1,4-benzoquinone + S-Adenosyl-L-methionine <=> 2-Polyprenyl-3-methyl-6-methoxy-1,4-benzoquinone + S-Adenosyl-L-homocysteine (R08774). Catalysed by demethylmenaquinone methyltransferase / 2-methoxy-6-polyprenyl-1,4-benzoquinol methylase: BM44_892.
* 2-Polyprenyl-3-methyl-6-methoxy-1,4-benzoquinone <=> 2-Polyprenyl-3-methyl-5-hydroxy-6-methoxy-1,4-benzoquinone. 2-Polyprenyl-3-methyl-6-methoxy-1,4-benzoquinone + Reduced acceptor + Oxygen <=> 2-Polyprenyl-3-methyl-5-hydroxy-6-methoxy-1,4-benzoquinone + Acceptor + H2O (R08775, EC 1.14.13.-). Catalysed by 3-demethoxyubiquinol 3-hydroxylase: BM44_147.
* Links Ubiquinol and Ubiquinone. 2 Ubiquinol + Oxygen + 4 H+ <=> 2 Ubiquinone + 2 H2O + 4 H+ (R11325, EC 7.1.1.7). Catalysed by cytochrome bd ubiquinol oxidase subunit I: BM44_3907, cydA (BM44_472); cytochrome bd ubiquinol oxidase subunit II: cydB (BM44_3906), cydB (BM44_471).
* Links Ubiquinol and Ubiquinone. 2 Ubiquinol + Oxygen + 8 H+ <=> 2 Ubiquinone + 2 H2O + 8 H+ (R11335, EC 7.1.1.3). Catalysed by cytochrome o ubiquinol oxidase subunit II: cyoA (BM44_1467), cyoA (BM44_3485); cytochrome o ubiquinol oxidase subunit I: cyaA (BM44_1466), cyoB (BM44_3484).
* Carboxynorspermidine <=> Norspermidine. Carboxynorspermidine <=> Norspermidine + CO2 (R09082, EC 4.1.1.96). Catalysed by carboxynorspermidine decarboxylase: BM44_4639.
* meso-2,6-Diaminoheptanedioate <=> UDP-N-acetylmuramoyl-L-alanyl-gamma-D-glutamyl-meso-2,6-diaminopimelate. ATP + UDP-N-acetylmuramoyl-L-alanyl-D-glutamate + meso-2,6-Diaminoheptanedioate <=> ADP + Orthophosphate + UDP-N-acetylmuramoyl-L-alanyl-gamma-D-glutamyl-meso-2,6-diaminopimelate (R02788, EC 6.3.2.13). Catalysed by UDP-N-acetylmuramoyl-L-alanyl-D-glutamate--2,6-diaminopimelate ligase: murE (BM44_142).
* UDP-N-acetylmuramoyl-L-alanyl-gamma-D-glutamyl-meso-2,6-diaminopimelate <=> UDP-N-acetylmuramoyl-L-alanyl-D-glutamyl-6-carboxy-L-lysyl-D-alanyl-D-alanine. ATP + UDP-N-acetylmuramoyl-L-alanyl-gamma-D-glutamyl-meso-2,6-diaminopimelate + D-Alanyl-D-alanine <=> ADP + Orthophosphate + UDP-N-acetylmuramoyl-L-alanyl-D-glutamyl-6-carboxy-L-lysyl-D-alanyl-D-alanine (R04617, EC 6.3.2.10). Catalysed by UDP-N-acetylmuramoyl-tripeptide--D-alanyl-D-alanine ligase: murF (BM44_141).
* UDP-N-acetylmuramoyl-L-alanyl-D-glutamyl-6-carboxy-L-lysyl-D-alanyl-D-alanine <=> Undecaprenyl-diphospho-N-acetylmuramoyl-L-alanyl-D-glutamyl-meso-2,6-diaminopimeloyl-D-alanyl-D-alanine. UDP-N-acetylmuramoyl-L-alanyl-D-glutamyl-6-carboxy-L-lysyl-D-alanyl-D-alanine + di-trans,poly-cis-Undecaprenyl phosphate <=> UMP + Undecaprenyl-diphospho-N-acetylmuramoyl-L-alanyl-D-glutamyl-meso-2,6-diaminopimeloyl-D-alanyl-D-alanine (R05630, EC 2.7.8.13). Catalysed by phospho-N-acetylmuramoyl-pentapeptide-transferase: mraY (BM44_140).
* Undecaprenyl-diphospho-N-acetylmuramoyl-L-alanyl-D-glutamyl-meso-2,6-diaminopimeloyl-D-alanyl-D-alanine <=> Undecaprenyl-diphospho-N-acetylmuramoyl-(N-acetylglucosamine)-L-alanyl-D-glutamyl-meso-2,6-diaminopimeloyl-D-alanyl-D-alanine. Undecaprenyl-diphospho-N-acetylmuramoyl-L-alanyl-D-glutamyl-meso-2,6-diaminopimeloyl-D-alanyl-D-alanine + UDP-N-acetyl-alpha-D-glucosamine <=> Undecaprenyl-diphospho-N-acetylmuramoyl-(N-acetylglucosamine)-L-alanyl-D-glutamyl-meso-2,6-diaminopimeloyl-D-alanyl-D-alanine + UDP (R05032, EC 2.4.1.227). Catalysed by UDP-N-acetylglucosamine--N-acetylmuramyl-(pentapeptide) pyrophosphoryl-undecaprenol N-acetylglucosamine transferase: murG (BM44_137).
* D-Glucose <=> Sucrose. D-Glucose + Levan <=> Sucrose + Levan (R05140, EC 2.4.1.10). Catalysed by levansucrase: lsdA (BM44_4010).
* alpha,alpha-Trehalose <=> D-Glucose. alpha,alpha-Trehalose + H2O <=> 2 D-Glucose (R00010, EC 3.2.1.28). Catalysed by alpha,alpha-trehalase: BM44_4583.
* UDP-glucose <=> alpha,alpha'-Trehalose 6-phosphate. UDP-glucose + alpha-D-Glucose 6-phosphate <=> UDP + alpha,alpha'-Trehalose 6-phosphate (R02737, EC 2.4.1.15). Catalysed by trehalose 6-phosphate synthase: otsA (BM44_1431), otsA (BM44_1601).
* alpha,alpha'-Trehalose 6-phosphate <=> alpha,alpha-Trehalose. alpha,alpha'-Trehalose 6-phosphate + H2O <=> alpha,alpha-Trehalose + Orthophosphate (R02778, EC 3.1.3.12). Catalysed by trehalose 6-phosphate phosphatase: otsB (BM44_1430).
* UDP-glucose <=> Cellulose. UDP-glucose + Cellulose <=> UDP + Cellulose (R02889, EC 2.4.1.12). Catalysed by cellulose synthase (UDP-forming): bcsA (BM44_5041).
* Cellobiose <=> D-Glucose. Cellobiose + H2O <=> 2 D-Glucose (R00306, EC 3.2.1.21). Catalysed by beta-glucosidase: BM44_3186, BM44_3187.
* Cellodextrin <=> Cellobiose. Cellodextrin + (n-2) H2O <=> (n-2) D-Glucose + Cellobiose (R02887, EC 3.2.1.21). Catalysed by beta-glucosidase: BM44_3186, BM44_3187.
* beta-D-Glucoside <=> D-Glucose. beta-D-Glucoside + H2O <=> D-Glucose + ROH (R03527, EC 3.2.1.21). Catalysed by beta-glucosidase: BM44_3186, BM44_3187.
* D-Glucuronolactone <=> D-Glucarate. D-Glucuronolactone + NAD+ + 2 H2O <=> D-Glucarate + NADH + H+ (R02957, EC 1.2.1.3). Catalysed by aldehyde dehydrogenase (NAD+): BM44_1579, BM44_2027.
* 5-Dehydro-4-deoxy-D-glucarate <=> 2-Hydroxy-3-oxopropanoate. 5-Dehydro-4-deoxy-D-glucarate <=> Pyruvate + 2-Hydroxy-3-oxopropanoate (R02754, EC 4.1.2.20). Catalysed by 2-dehydro-3-deoxyglucarate aldolase: garL.
* L-Gulonate <=> D-Fructuronate. L-Gulonate + NAD+ <=> D-Fructuronate + NADH + H+ (R10848, EC 1.1.1.380). Catalysed by L-gulonate 5-dehydrogenase: BM44_4668.
* L-Arabinono-1,4-lactone <=> L-Arabinonate. L-Arabinono-1,4-lactone + H2O <=> L-Arabinonate (R02526, EC 3.1.1.15). Catalysed by L-arabinonolactonase: BM44_4795.
* O-Succinyl-L-homoserine <=> L-Homocysteine. O-Succinyl-L-homoserine + Hydrogen sulfide <=> L-Homocysteine + Succinate (R01288, EC 2.5.1.-). Catalysed by O-succinylhomoserine sulfhydrylase: metZ (BM44_3226).
* Toluate <=> cis-1,2-Dihydroxy-4-methylcyclohexa-3,5-diene-1-carboxylate. Toluate + Oxygen + NADPH + H+ <=> cis-1,2-Dihydroxy-4-methylcyclohexa-3,5-diene-1-carboxylate + NADP+ (R05291, EC 1.14.12.-). Catalysed by benzoate/toluate 1,2-dioxygenase subunit alpha: benA; benzoate/toluate 1,2-dioxygenase subunit beta: benB; benzoate/toluate 1,2-dioxygenase reductase component: benC.
* cis-1,2-Dihydroxy-4-methylcyclohexa-3,5-diene-1-carboxylate <=> 4-Methylcatechol. cis-1,2-Dihydroxy-4-methylcyclohexa-3,5-diene-1-carboxylate + NADP+ <=> 4-Methylcatechol + CO2 + NADPH + H+ (R05293, EC 1.3.1.67). Catalysed by dihydroxycyclohexadiene carboxylate dehydrogenase: BM44_3496.
* Indole-3-acetaldehyde <=> Indole-3-acetate. Indole-3-acetaldehyde + NAD+ + H2O <=> Indole-3-acetate + NADH + H+ (R02678, EC 1.2.1.3). Catalysed by aldehyde dehydrogenase (NAD+): BM44_1579, BM44_2027.
* (Indol-3-yl)acetamide <=> Indole-3-acetate. (Indol-3-yl)acetamide + H2O <=> Indole-3-acetate + Ammonia (R03096, EC 3.5.1.4, 3.5.1.-). Catalysed by amidase: BM44_224, BM44_2628, BM44_3708, BM44_4165; indoleacetamide hydrolase: mdlY (BM44_3335).
* Phenylacetyl-CoA <=> Phenylacetic acid. Phenylacetyl-CoA + H2O <=> Phenylacetic acid + CoA (R09840, EC 3.1.2.-). Catalysed by acyl-CoA thioesterase: paaD (BM44_4081).
* 3-Oxoadipyl-CoA <=> 3-Oxoadipate. Succinyl-CoA + 3-Oxoadipate <=> Succinate + 3-Oxoadipyl-CoA (R02990, EC 2.8.3.6). Catalysed by 3-oxoadipate CoA-transferase, alpha subunit: pcaI (BM44_3611); 3-oxoadipate CoA-transferase, beta subunit: pcaJ (BM44_3610).
* 3,4-Dihydroxyphenylacetaldehyde <=> 3,4-Dihydroxyphenylacetate. 3,4-Dihydroxyphenylacetaldehyde + NAD+ + H2O <=> 3,4-Dihydroxyphenylacetate + NADH + H+ (R03300, EC 1.2.1.39). Catalysed by phenylacetaldehyde dehydrogenase: feaB, BM44_612.
* L-Formylkynurenine <=> Formylanthranilate. L-Formylkynurenine + H2O <=> Formylanthranilate + L-Alanine (R03936, EC 3.7.1.3). Catalysed by kynureninase: kynU.
* Formylanthranilate <=> Anthranilate. Formylanthranilate + H2O <=> Formate + Anthranilate (R00988, EC 3.5.1.9). Catalysed by arylformamidase: BM44_2393; arylformamidase: kynB.
* Anthranilate <=> L-Kynurenine. L-Kynurenine + H2O <=> Anthranilate + L-Alanine (R00987, EC 3.7.1.3). Catalysed by kynureninase: kynU.
* 3-Hydroxyanthranilate <=> Cinnavalininate. 2 3-Hydroxyanthranilate + 4 Oxygen <=> Cinnavalininate + 2 Superoxide + 2 Hydrogen peroxide + 2 H+ (R02670, EC 1.11.1.21, 1.11.1.6). Catalysed by catalase: katB (BM44_4253); catalase-peroxidase: katG.
* Nicotinate D-ribonucleotide <=> Nicotinate. Nicotinate D-ribonucleotide + Diphosphate + ADP + Orthophosphate <=> Nicotinate + 5-Phospho-alpha-D-ribose 1-diphosphate + ATP + H2O + H+ (R01724, EC 6.3.4.21). Catalysed by nicotinate phosphoribosyltransferase: pncB (BM44_1377).
* Nicotinate <=> Nicotinamide. Nicotinamide + H2O <=> Nicotinate + Ammonia (R01268, EC 3.5.1.19). Catalysed by nicotinamidase/pyrazinamidase: BM44_1905.
* Nicotinate D-ribonucleotide <=> Nicotinate D-ribonucleoside. Nicotinate D-ribonucleotide + H2O <=> Nicotinate D-ribonucleoside + Orthophosphate (R03346, EC 3.1.3.5). Catalysed by 5'/3'-nucleotidase: surE.
* NAD+ <=> NADP+. ATP + NAD+ <=> ADP + NADP+ (R00104, EC 2.7.1.23). Catalysed by NAD+ kinase: BM44_1030.
* NAD+ <=> NADP+. NADPH + NAD+ + H+ <=> NADP+ + NADH + H+ (R13176, EC 7.1.1.1). Catalysed by proton-translocating NAD(P)+ transhydrogenase subunit alpha: BM44_759, BM44_760; proton-translocating NAD(P)+ transhydrogenase subunit beta: BM44_758.
